Lactobacillus salivarius strain CCuG47171 (Tjmoutinho/Lactobacillus): Drug metabolism - other enzymes
Organism: Ligilactobacillus salivarius
3 reactions and 3 genes.
The model file names no subsystems; reactions are grouped by the subsystem or pathway that their identifiers have in BiGG, VMH, KEGG or MetaCyc, so a group may be only a fragment of its pathway.

1. ATP:5-fluorouridine 5'-phosphotransferase (rxn11760_c), EC 2.7.1.48
   ATP + 5-Fluorouridine <=> ADP + 5-Fluorouridine monophosphate  (cytosol)
   Genes: 1624__SBML_DOT=SBML_DOT__peg_._1385

2. 5-fluorouridine monophosphate:diphosphate phospho-alpha-D-ribosyl-transferase (rxn11759_c), EC 2.4.2.10
   PRPP + 5-FU <=> PPi + 5-Fluorouridine monophosphate  (cytosol)
   Genes: 1624__SBML_DOT=SBML_DOT__peg_._1888

3. 5'-deoxy-5-fluorocytidine aminohydrolase (rxn11749_c), EC 3.5.4.5
   H2O + H+ + 5'-Deoxy-5-fluorocytidine <=> NH3 + Doxifluridine  (cytosol)
   Genes: 1624__SBML_DOT=SBML_DOT__peg_._1754

Genes: 1624__SBML_DOT=SBML_DOT__peg_._1385, 1624__SBML_DOT=SBML_DOT__peg_._1888, 1624__SBML_DOT=SBML_DOT__peg_._1754